SRR9205537.asm1 (Gibbons-Lab/2021_microbiome_course_data): Transport, Outer Membrane
Organism: an organism or community that the file does not name
36 reactions and 7 genes.
The model file names no subsystems; reactions are grouped by the subsystem or pathway that their identifiers have in BiGG, VMH, KEGG or MetaCyc, so a group may be only a fragment of its pathway.

reaction | equation | compartment | EC | gene rule | PMID
14GLUCANtexi: 1,4-alpha-D-glucan transport via diffusion (extracellular to periplasm) irreversible | 1,4-alpha-D-glucan [extracellular space] => 1,4-alpha-D-glucan [periplasm] | several | 2.4.1.161 | - | -
25DKGLCNtex: 2 5 diketo D gluconate transport via diffusion  extracellular to periplasm | 2,5-diketo-D-gluconate [extracellular space] <=> 2,5-diketo-D-gluconate [periplasm] | several | - | - | -
4OXPTNtex: 4 Oxopentanoate transport via diffusion | 4 Oxopentanoate [extracellular space] <=> 4 Oxopentanoate [periplasm] | several | - | - | -
APCtex: Ampicilin transport  extracellular | Ampicillin [extracellular space] <=> Ampicillin [periplasm] | several | - | - | -
CARNtex: L Carnosine transport via diffusion  extracellular to periplasm | L-Carnosine [extracellular space] <=> L-Carnosine [periplasm] | several | - | - | -
CMtpp: Chloramphenicol transport via TolC system | Chloramphenicol [periplasm] + H+ [periplasm] => Chloramphenicol [extracellular space] + H+ [cytosol] | several | - | k141_37_214 or (k141_50_47 and k141_56_71) or (k141_32_119 and k141_50_45 and k141_56_71) | -
DADNtex: Deoxyadenosine transport via diffusion (extracellular to periplasm) | Deoxyadenosine [extracellular space] <=> Deoxyadenosine [periplasm] | several | - | - | -
DCYTtex: Deoxycytidine transport via diffusion (extracellular to periplasm) | Deoxycytidine [extracellular space] <=> Deoxycytidine [periplasm] | several | - | - | -
DOXRBCNtpp: Doxorubicin transport via TolC system | Doxorubicin [periplasm] + H+ [periplasm] => Doxorubicin [extracellular space] + H+ [cytosol] | several | - | k141_50_47 and k141_56_71 | -
DURItex: Deoxyuridine transport via diffusion (extracellular to periplasm) | Deoxyuridine [extracellular space] <=> Deoxyuridine [periplasm] | several | - | - | -
FE3DCITtonex: Ferric-dicitrate transport via ton system (extracellular) | Fe(III)dicitrate [extracellular space] + H+ [periplasm] => Fe(III)dicitrate [periplasm] + H+ [cytosol] | several | - | k141_25_8 | -
FEENTERtonex: Fe-enterobactin transport via ton system (extracellular) | Fe-enterobactin [extracellular space] + H+ [periplasm] => Fe-enterobactin [periplasm] + H+ [cytosol] | several | - | k141_25_8 | -
FUSAtpp: Fusidic acid transport via TolC system | Fusidic acid [periplasm] + H+ [periplasm] => Fusidic acid [extracellular space] + H+ [cytosol] | several | - | k141_50_47 and k141_56_71 | -
HPAtexi: Heptanoate transport via diffusion  extracellular to periplasm | Heptanoate [extracellular space] => Heptanoate [periplasm] | several | - | - | -
INStex: Inosine transport via diffusion (extracellular to periplasm) | Inosine [extracellular space] <=> Inosine [periplasm] | several | - | - | -
MALTtexi: MaltoseMaltotriose transport via diffusion (extracellular to periplasm) irreversible | Maltose [extracellular space] => Maltose [periplasm] | several | - | - | -
M_Xylt1: M xylene  outer membrane porin transport | M-Xylene [extracellular space] <=> M-Xylene [periplasm] | several | - | - | -
PHEHPAtexi: 7 Phenylheptanoic acid transport via diffusion  extracellular to periplasm | 7 Phenylheptanoic acid [extracellular space] => 7 Phenylheptanoic acid [periplasm] | several | - | - | -
PHEHXAtexi: 6 Phenylhexanoic transport via diffusion  extracellular to periplasm | 6 Phenylhexanoic acid [extracellular space] => 6 Phenylhexanoic acid [periplasm] | several | - | - | -
PHEMEtonex: Heme ton dependend transport system  extracellular to periplasm | H+ [periplasm] + Protoheme [extracellular space] => H+ [cytosol] + Protoheme [periplasm] | several | - | k141_8_319 | -
PHEOCTAtexi: 8 Phenyloctanoic acid transport via diffusion  extracellular to periplasm | 8 Phenyloctanoic acid [extracellular space] => 8 Phenyloctanoic acid [periplasm] | several | - | - | -
PHEPTtexi: 5 Phenylvaleric acid transport via diffusion  extracellular to periplasm | 5 phenylvaleric acid [extracellular space] => 5 phenylvaleric acid [periplasm] | several | - | - | -
PTAtex: Pentanoate transport via diffusion (extracellular to periplasm) | Pentanoate [extracellular space] <=> Pentanoate [periplasm] | several | - | - | -
P_Xylt1: P xylene  outer membrane porin transport | P-methyltoluene [extracellular space] <=> P-methyltoluene [periplasm] | several | - | - | -
RHA70tex: R 3 Hydroxy acid transport diffusion C70  extracellular to periplasm | 3 hydroxyheptanoic acid [periplasm] <=> 3 hydroxyheptanoic acid [extracellular space] | several | - | - | -
RHAP50tex: R 3 Hydroxyphenyl acid transport diffusion C50  extracellularperiplasm | 3 Hydroxy 5 phenylpentanoic acic [periplasm] <=> 3 Hydroxy 5 phenylpentanoic acic [extracellular space] | several | - | - | -
RHAP60tex: R 3 Hydroxyphenyl acid transport diffusion C60  extracellularperiplasm | 3 Hydroxy 6 phenylhexanoic acid [periplasm] <=> 3 Hydroxy 6 phenylhexanoic acid [extracellular space] | several | - | - | -
RHAP70tex: R 3 Hydroxyphenyl acid transport diffusion C70  extracellularperiplasm | 3 Hydroxy 7 phenylheptanoic acid [periplasm] <=> 3 Hydroxy 7 phenylheptanoic acid [extracellular space] | several | - | - | -
RHAP80tex: R 3 Hydroxyphenyl acid transport diffusion C80  extracellularperiplasm | 3 Hydroxy 8 phenyloctanoic acid [periplasm] <=> 3 Hydroxy 8 phenyloctanoic acid [extracellular space] | several | - | - | -
SALCHS4FEtonex: Salmochelin S4 Fe III transport via ton system extracellular | H+ [periplasm] + Salmochelin-S4-Fe-III [extracellular space] => H+ [cytosol] + Salmochelin-S4-Fe-III [periplasm] | several | - | k141_8_319 | -
SHEMEtonex: Siroheme ton dependend transport system  extracellular to periplasm | H+ [periplasm] + Siroheme [extracellular space] => H+ [cytosol] + Siroheme [periplasm] | several | - | k141_8_319 | -
TNTtex: Trinitrotoluene transport via diffusion  extracellular to periplasm  irreversible | 2 4 6 Trinitrotoluene [extracellular space] => 2 4 6 Trinitrotoluene [periplasm] | several | - | - | -
TOLtex: Toluene  outer membrane porin transport | Toluene [extracellular space] <=> Toluene [periplasm] | several | - | - | -
TTRCYCtpp: Tetracycline transport via TolC system | H+ [periplasm] + Tetracycline [periplasm] => H+ [cytosol] + Tetracycline [extracellular space] | several | - | k141_37_214 or (k141_50_47 and k141_56_71) or (k141_32_119 and k141_50_45 and k141_56_71) | -
NOVBCNtex: Novobiocin transport via diffusion (extracellular to periplasm) | Novobiocin [extracellular space] <=> Novobiocin [periplasm] | several | - | none (spontaneous) | -
NOVBCNtpp: Novobiocin transport via TolC system | H+ [periplasm] + Novobiocin [periplasm] => H+ [cytosol] + Novobiocin [extracellular space] | several | - | k141_50_47 and k141_56_71 | -